Recon (CompBtBs/COBRAxy): Drug metabolism (part 3 of 7)
Organism: an organism or community that the file does not name
573 reactions and 55 genes.

156. ATVACIDitr
   atorvastatin-acid [cytosol] ⇌ atorvastatin-acid [endoplasmic reticulum]

157. oxidation of atorvastatin acid to 2-hydroxy-atorvastatin-acid in hepatocytes, EC 1.14.13.-, 1.14.14.1
   Oxygen + H+ + NADPH + atorvastatin-acid → H2O + NADP+ + 2-hydroxy-atorvastatin-acid / ortho-hydroxy-atorvastatin acid  (endoplasmic reticulum)
   Genes: G_1576__46__1 [CYP3A4] or G_1577__46__1 [CYP3A5] or G_1558__46__1 [CYP2C8]
   Evidence: PMID 14531725, 9804052, 12036392, 15998357, 16388406, 18720283

158. glucuronidation of 2-hydroxy-atorvastatin-acid in hepatocytes, EC 2.4.1.17
   Uridine-5'-Diphosphate-Glucuronate + 2-hydroxy-atorvastatin-acid / ortho-hydroxy-atorvastatin acid → Uridine Diphosphate + 2-hydroxy-atorvastatin-acyl-glucuronide  (endoplasmic reticulum)
   Genes: G_54659__46__1 [UGT1A3] or G_54657__46__1 [UGT1A4]
   Evidence: PMID 17470524, 16258024
   Note: biliary route was the major route of atorvastatin ; its metabolites. 1% od orally administered atorvastatin was excreted in urine. Renal route is a minor route of elemination of atorvastatin ; its metabolites. ABCC2 aids in canalicular transport of this drug ; its metabolites.

159. 2HATVACIDGLUCitr
   2-hydroxy-atorvastatin-acyl-glucuronide [endoplasmic reticulum] ⇌ 2-hydroxy-atorvastatin-acyl-glucuronide [cytosol]

160. efflux of 2-hydroxy-atorvastatin-acyl-glucuronide into bile
   H2O [cytosol] + ATP [cytosol] + 2-hydroxy-atorvastatin-acyl-glucuronide [cytosol] → H+ [cytosol] + ADP [cytosol] + Orthophosphate [cytosol] + 2-hydroxy-atorvastatin-acyl-glucuronide [extracellular space]
   Genes: G_1244__46__1 [ABCC2] or G_5243__46__1 [ABCB1]
   Evidence: PMID 17470524, 16258024
   Note: biliary route was the major route of atorvastatin ; its metabolites. 1% od orally administered atorvastatin was excreted in urine. Renal route is a minor route of elemination of atorvastatin ; its metabolites. ABCC2 aids in canalicular transport of this drug ; its metabolites. Glucuronidated metabolites were found in the bile of t-tube drainage patients.

161. oxidation of atorvastatin acid to 4-hydroxy-atorvastatin-acid in hepatocytes, EC 1.14.13.-, 1.14.14.1
   Oxygen + H+ + NADPH + atorvastatin-acid → H2O + NADP+ + 4-hydroxy-atorvastatin-acid / para-hydroxy-atorvastatin acid  (endoplasmic reticulum)
   Genes: G_1576__46__1 [CYP3A4] or G_1577__46__1 [CYP3A5] or G_1558__46__1 [CYP2C8]
   Evidence: PMID 14531725, 9804052, 12036392, 15998357, 16388406, 18720283

162. glucuronidation of atorvastatin to atorvastatin acyl glucuronide (G2) in hepatocytes, EC 2.4.1.17
   Uridine-5'-Diphosphate-Glucuronate + atorvastatin-acid → Uridine Diphosphate + atorvastatin-acyl-glucuronide / G2  (endoplasmic reticulum)
   Genes: G_54659__46__1 [UGT1A3] or G_54657__46__1 [UGT1A4] or G_54658__46__1 [UGT1A1] or G_54576__46__1 [UGT1A8] or G_7364__46__1 [UGT2B7]
   Evidence: PMID 17470524

163. spontaneous conversion of glucuronide (G2) to lactone form of atorvastatin
   atorvastatin-acyl-glucuronide / G2 → D-Glucuronate + atorvastatin-lactone  (endoplasmic reticulum)
   Evidence: PMID 17470524

164. oxidation of atorvastatin lactone to 2-hydroxy-atorvastatin-lactone in hepatocytes, EC 1.14.13.-, 1.14.14.1
   Oxygen + H+ + NADPH + atorvastatin-lactone → H2O + NADP+ + 2-hydroxy-atorvastatin-lactone / ortho-hydroxy-atorvastatin lactone  (endoplasmic reticulum)
   Genes: G_1576__46__1 [CYP3A4] or G_1577__46__1 [CYP3A5]
   Evidence: PMID 14531725, 9804052, 12036392, 15998357, 16388406, 18720283

165. glucuronidation of 2-hydroxy-atorvastatin-lactone in hepatocytes, EC 2.4.1.17
   Uridine-5'-Diphosphate-Glucuronate + 2-hydroxy-atorvastatin-lactone / ortho-hydroxy-atorvastatin lactone → H+ + Uridine Diphosphate + 2-hydroxy-atorvastatin-lactone-glucuronide  (endoplasmic reticulum)
   Genes: G_54659__46__1 [UGT1A3] or G_54657__46__1 [UGT1A4]
   Evidence: PMID 17470524, 16258024
   Note: biliary route was the major route of atorvastatin ; its metabolites. 1% od orally administered atorvastatin was excreted in urine. Renal route is a minor route of elemination of atorvastatin ; its metabolites. ABCC2 aids in canalicular transport of this drug ; its metabolites. One proton added to product side for element ; charge balance.

166. 2HATVLACGLUCitr
   2-hydroxy-atorvastatin-lactone-glucuronide [endoplasmic reticulum] ⇌ 2-hydroxy-atorvastatin-lactone-glucuronide [cytosol]

167. efflux of 2-hydroxy-atorvastatin-lactone-glucuronide into bile
   H2O [cytosol] + ATP [cytosol] + 2-hydroxy-atorvastatin-lactone-glucuronide [cytosol] → H+ [cytosol] + ADP [cytosol] + Orthophosphate [cytosol] + 2-hydroxy-atorvastatin-lactone-glucuronide [extracellular space]
   Genes: G_1244__46__1 [ABCC2] or G_5243__46__1 [ABCB1]
   Evidence: PMID 17470524, 16258024
   Note: biliary route was the major route of atorvastatin ; its metabolites. 1% od orally administered atorvastatin was excreted in urine. Renal route is a minor route of elemination of atorvastatin ; its metabolites. ABCC2 aids in canalicular transport of this drug ; its metabolites. Glucuronidated metabolites were found in the bile of t-tube drainage patients.

168. oxidation of atorvastatin lactone to 4-hydroxy-atorvastatin-lactone in hepatocytes, EC 1.14.13.-, 1.14.14.1
   Oxygen + H+ + NADPH + atorvastatin-lactone → H2O + NADP+ + 4-hydroxy-atorvastatin-lactone / para-hydroxy-atorvastatin lactone  (endoplasmic reticulum)
   Genes: G_1576__46__1 [CYP3A4] or G_1577__46__1 [CYP3A5]
   Evidence: PMID 14531725, 9804052, 12036392, 15998357, 16388406, 18720283

169. glucuronidation of atorvastatin lactone to atorvastain lactone ether glucuronide (G3) in hepatocytes, EC 2.4.1.17
   Uridine-5'-Diphosphate-Glucuronate + atorvastatin-lactone → H+ + Uridine Diphosphate + atorvastatin-lactone-ether-glucuronide / G3  (endoplasmic reticulum)
   Genes: G_54659__46__1 [UGT1A3] or G_54657__46__1 [UGT1A4] or G_54658__46__1 [UGT1A1] or G_54576__46__1 [UGT1A8] or G_7364__46__1 [UGT2B7]
   Evidence: PMID 17470524

170. spontaneous conversion of atorvastain lactone ether glucuronide (G3) to atorvastatin-lactone in hepatocytes
   H2O + atorvastatin-lactone-ether-glucuronide / G3 → D-Glucuronate + atorvastatin-lactone  (endoplasmic reticulum)
   Evidence: PMID 17470524

171. ATVLACitr
   atorvastatin-lactone [cytosol] ⇌ atorvastatin-lactone [endoplasmic reticulum]

172. glucuronidation of atorvastatin to atorvastatin ether glucuronide (G1) in hepatocytes, EC 2.4.1.17
   2 Uridine-5'-Diphosphate-Glucuronate + atorvastatin-acid → 2 H+ + 2 Uridine Diphosphate + atorvastatin-ether-glucuronide -G1  (endoplasmic reticulum)
   Genes: G_54659__46__1 [UGT1A3] or G_54657__46__1 [UGT1A4] or G_54600__46__1 [UGT1A9]
   Evidence: PMID 17470524

173. spontaneous conversion of atorvastatin ether glucuronide (G1) to atorvastatin-acid
   2 H2O + atorvastatin-ether-glucuronide -G1 → 2 D-Glucuronate + atorvastatin-acid  (endoplasmic reticulum)
   Evidence: PMID 17470524

174. uptake of atorvastatin-lactone into hepatocytes
   Bicarbonate [cytosol] + atorvastatin-lactone [extracellular space] ⇌ Bicarbonate [extracellular space] + atorvastatin-lactone [cytosol]
   Genes: G_10599__46__1 [SLCO1B1] or G_11309__46__1 [SLCO2B1]
   Evidence: PMID 21942630

175. passive diffusion of atorvastatin lactone into hepatocytes
   atorvastatin-lactone [extracellular space] ⇌ atorvastatin-lactone [cytosol]
   Evidence: PMID 14531725, 21710988
   Note: Atorvastatin, cerivastatin ; pitavastatin undergo more often passive diffusion. The intestinal permeability of atorvastatin is high at the physiologically relevant intestinal luminal pH of 6-6.5 ; predicts complete absoprtion (PMID: 14531725).

176. efflux of atorvastatin lactone by P-gp from the enterocytes into lumen, EC 3.6.3.44
   H2O [cytosol] + ATP [cytosol] + atorvastatin-lactone [cytosol] → H+ [cytosol] + ADP [cytosol] + Orthophosphate [cytosol] + atorvastatin-lactone [extracellular space]
   Genes: G_5243__46__1 [ABCB1]
   Evidence: PMID 15616150
   Note: Bogman et al. (2001) confirmed that simvastatin, lovastatin, ; atorvastatin were P-glycoprotein inhibitors, whereas pravastatin was not. The lactone form of all three statins (i.e atorvastatin, lovastatin, ; simvastatin) exhibited more potent P-glycoprotein inhibition compared with their corresponding acid forms. The IC50 values were similar among the three lactones ; up to 10-fold lower compared with their acid form. Pravastatin (acid form only), although much more hydrophilic compared with other three statins in the acid form, showed similar weak inhibition.

177. cerivastatin uptake by hepatocytes
   Bicarbonate [cytosol] + cerivastatin [extracellular space] ⇌ Bicarbonate [extracellular space] + cerivastatin [cytosol]
   Genes: G_10599__46__1 [SLCO1B1]
   Evidence: PMID 20516252
   Note: OATP1B1, an organic anion antiporter, responsible for cerivastatin uptake by the hepatocytes Russel, F. G. M. (2010). Transporters: Importance in Drug Absorption, Distribution, ; Removal, Enzyme- ; Transporter-Based Drug-Drug Interactions. K. S. Pang, A. D. Rodrigues ; R. M. Peter, Springer New York: 27-49,

178. efflux of cerivastatin by P-gp or BCRP from the enterocytes into lumen, EC 3.6.3.44
   H2O [cytosol] + ATP [cytosol] + cerivastatin [cytosol] → H+ [cytosol] + ADP [cytosol] + Orthophosphate [cytosol] + cerivastatin [extracellular space]
   Genes: G_5243__46__1 [ABCB1] or G_9429__46__1 [ABCG2]
   Evidence: PMID 20103563

179. cerivastatin uptake by hepatocytes by active transport
   H2O [cytosol] + ATP [cytosol] + cerivastatin [extracellular space] → H+ [cytosol] + ADP [cytosol] + Orthophosphate [cytosol] + cerivastatin [cytosol]
   Evidence: PMID 10976657
   Note: The observed high liver enrichment of cerivastatin can be explained by an active transport mechanism for hepatic uptake.

180. cerivastatin uptake by enterocytes
   cerivastatin [extracellular space] ⇌ cerivastatin [cytosol]
   Evidence: PMID 10976657
   Note: transporter not identified, based on physiological evidence

181. CRVSitr
   cerivastatin [cytosol] ⇌ cerivastatin [endoplasmic reticulum]

182. demethylation of cerivastatin to M1 in hepatocytes, EC 1.14.14.1, 1.14.13.-
   S-Adenosyl-L-Homocysteine + Oxygen + 2 H+ + NADPH + cerivastatin → S-Adenosyl-L-Methionine + NADP+ + Hydrogen Peroxide + cerivastatin-M1  (endoplasmic reticulum)
   Genes: G_1558__46__1 [CYP2C8] or G_1576__46__1 [CYP3A4]
   Evidence: PMID 12433802, 9172950, 10976657, 20739906, 9804052, 11129127
   Note: The formation of M-23 was predominantly mediated by CYP2C8, whereas both CYP2C8 ; CYP3A4 catalyzed the formation of M-1. The HMG-CoA reductase inhibitory activity of the metabolites M-1, M-23 ; M-24 is similar to that of the parent drug, ; contributes 20 to 25%of totalHMG-CoAreductase inhibitory activity in plasma. CH2O not accounted for in product side, hence, methyl group acceptor (SAH) ; donor (SAM) added, additionally, h2o2 added instead of water for element balance.

183. spontaneous conversion of glucuronide to cerivastatin-M22 in hepatocytes
   S-Adenosyl-L-Methionine + cerivastatin-M1-glucuronide → S-Adenosyl-L-Homocysteine + H+ + D-Glucuronate + cerivastatin-M22  (endoplasmic reticulum)
   Evidence: PMID 9172950, 11950779, 15801541

184. demethylation of 13-O-desmethyl-tacrolimus to 13,31-O-Didesmethyl-tacrolimus in hepatocytes
   S-Adenosyl-L-Homocysteine + H+ + 13-O-desmethyl tacrolimus, 13-DMT or M-I → S-Adenosyl-L-Methionine + 13,31-O-Didesmethyl-tacrolimus  (endoplasmic reticulum)
   Evidence: PMID 12190331, 7536652, 17965516

185. 13HTACRitr
   13,31-O-Didesmethyl-tacrolimus [endoplasmic reticulum] ⇌ 13,31-O-Didesmethyl-tacrolimus [cytosol]

186. efflux of 13,31-O-Didesmethyl-tacrolimus into bile
   H2O [cytosol] + ATP [cytosol] + 13,31-O-Didesmethyl-tacrolimus [cytosol] → H+ [cytosol] + ADP [cytosol] + Orthophosphate [cytosol] + 13,31-O-Didesmethyl-tacrolimus [extracellular space]
   Evidence: PMID 10348790, 17965516, 12190331, 7534100
   Note: During an 11-day period, 78 to 95% of the oral dose was excreted predominantly in the feces (urinary excretion accounted for less than 3% of total radioactivity). In both urine ; feces, only trace amounts of unchanged drug were detected (0.3 ; 0.5%, respectively) indicating extensive metabolism. These data indicate that bile is the principal route of elimination. Renal clearance accounts for less than 1% of the total body clearance, suggesting that renal impairment is unlikely to affect the disposition of tacrolimus. The metabolites found in blood were demethyl-tacrolimus ; demethyl-hydroxy-ta

187. exit of 13,31-O-Didesmethyl-tacrolimus into hepatic vein
   13,31-O-Didesmethyl-tacrolimus [cytosol] → 13,31-O-Didesmethyl-tacrolimus [extracellular space]
   Evidence: PMID 10348790, 17965516, 12190331, 7534100
   Note: During an 11-day period, 78 to 95% of the oral dose was excreted predominantly in the feces (urinary excretion accounted for less than 3% of total radioactivity). In both urine ; feces, only trace amounts of unchanged drug were detected (0.3 ; 0.5%, respectively) indicating extensive metabolism. These data indicate that bile is the principal route of elimination. Renal clearance accounts for less than 1% of the total body clearance, suggesting that renal impairment is unlikely to affect the disposition of tacrolimus. The metabolites found in blood were demethyl-tacrolimus ; demethyl-hydroxy-ta

188. spontaneous conversion of glucuronide to cerivastatin-M31 in hepatocytes
   S-Adenosyl-L-Methionine + cerivastatin-M23-glucuronide → S-Adenosyl-L-Homocysteine + H+ + D-Glucuronate + cerivastatin-M31  (endoplasmic reticulum)
   Evidence: PMID 9172950, 11950779, 15801541

189. demethylation of 31-O-desmethyl-tacrolimus to 13,31-O-Didesmethyl-tacrolimus in hepatocytes
   S-Adenosyl-L-Homocysteine + H+ + 31-DMT or M-II, 31-O-desmethyl tacrolimus → S-Adenosyl-L-Methionine + 13,31-O-Didesmethyl-tacrolimus  (endoplasmic reticulum)
   Evidence: PMID 12190331, 7536652, 17965516

190. TMACMPhr
   Oxygen + S-Adenosyl-L-Methionine + H+ + NADPH + NAPQI + 3'-Phosphoadenylyl Sulfate → S-Adenosyl-L-Homocysteine + H2O + NADP+ + thiomethyl-conjugate-acetaminophen + Adenosine 3,5-Bismonophosphate  (endoplasmic reticulum)

191. demthylation of tacrolimus to 13-O-desmethyl tacrolimus in hepatocytes
   S-Adenosyl-L-Homocysteine + H+ + Tacrolimus → S-Adenosyl-L-Methionine + 13-O-desmethyl tacrolimus, 13-DMT or M-I  (endoplasmic reticulum)
   Evidence: PMID 16501005, 12190331, 7536652, 1382896
   Note: Cytochrome P450 3A (CYP3A) is the subfamily of P450 isoforms responsible for the metabolism of tacrolimus (Sattler et al 1992; Bader et al 2000). Four primary metabolites ; four secondary metabolites have been identified in liver microsomal incubations (Iwasaki et al 1993, 1995). The primary metabolites, which account for most of the metabolic clearance of tacrolimus, are 13-O-desmethyl tacrolimus (13-DMT or M-I), 15-O-desmethyl tacrolimus (15-DMT or M-III), 31-O-desmethyl tacrolimus (31-DMT or M-II), ; 12-hydroxy tacrolimus (12-HT or M-VI).

192. demthylation of 13-O-desmethyl tacrolimus to 13,15-O-didesmethyl tacrolimus in hepatocytes
   S-Adenosyl-L-Homocysteine + H+ + 13-O-desmethyl tacrolimus, 13-DMT or M-I → S-Adenosyl-L-Methionine + 13,15-O-didesmethyl tacrolimus  (endoplasmic reticulum)
   Evidence: PMID 16501005, 12190331, 7536652, 1382896

193. 1513TACRitr
   13,15-O-didesmethyl tacrolimus [endoplasmic reticulum] ⇌ 13,15-O-didesmethyl tacrolimus [cytosol]

194. efflux of 13,15-O-didesmethyl tacrolimus into intestinal lumen by ABC transporter
   H2O [cytosol] + ATP [cytosol] + 13,15-O-didesmethyl tacrolimus [cytosol] → H+ [cytosol] + ADP [cytosol] + Orthophosphate [cytosol] + 13,15-O-didesmethyl tacrolimus [extracellular space]
   Evidence: PMID 12190331
   Note: The metabolites of tacrolimus are better substrates of another active transporter than the parent, thus avoiding inhibition of metabolite efflux by the high concentrations of the parent drug.

195. exit of 13,15-O-didesmethyl tacrolimus into portal blood
   13,15-O-didesmethyl tacrolimus [cytosol] ⇌ 13,15-O-didesmethyl tacrolimus [extracellular space]
   Evidence: PMID 12676880, 8732283
   Note: Tacrolimus is a drug with high permeability to the intestinal membrane ; the low oral dose, its absorption is considered to complete quickly in the upper intestine after oral administration. The authors have shown that tacrolimus is an intrinsically high-permeability drug, but shows significant site dependence in intestinal permeability. The permeability was found to be highest at jejunum followed by ileum ; colon. Tacrolimus is metabolized in the small intestine, ; the metabolites enter portal blood or lumen.

196. 13DMTitr
   13-O-desmethyl tacrolimus, 13-DMT or M-I [endoplasmic reticulum] ⇌ 13-O-desmethyl tacrolimus, 13-DMT or M-I [cytosol]

197. efflux of 13-O-desmethyl tacrolimus into intestinal lumen by ABC transporter
   H2O [cytosol] + ATP [cytosol] + 13-O-desmethyl tacrolimus, 13-DMT or M-I [cytosol] → H+ [cytosol] + ADP [cytosol] + Orthophosphate [cytosol] + 13-O-desmethyl tacrolimus, 13-DMT or M-I [extracellular space]
   Evidence: PMID 12190331
   Note: The metabolites of tacrolimus are better substrates of another active transporter than the parent, thus avoiding inhibition of metabolite efflux by the high concentrations of the parent drug.

198. exit of 13-O-desmethyl tacrolimus into portal blood
   13-O-desmethyl tacrolimus, 13-DMT or M-I [cytosol] ⇌ 13-O-desmethyl tacrolimus, 13-DMT or M-I [extracellular space]
   Evidence: PMID 12676880, 8732283
   Note: Tacrolimus is a drug with high permeability to the intestinal membrane ; the low oral dose, its absorption is considered to complete quickly in the upper intestine after oral administration. The authors have shown that tacrolimus is an intrinsically high-permeability drug, but shows significant site dependence in intestinal permeability. The permeability was found to be highest at jejunum followed by ileum ; colon. Tacrolimus is metabolized in the small intestine, ; the metabolites enter portal blood or lumen.

199. demthylation of 15-O-desmethyl tacrolimus to 13,15-O-didesmethyl tacrolimus in hepatocytes
   S-Adenosyl-L-Homocysteine + H+ + 15-DMT or M-III, 15-O-desmethyl tacrolimus → S-Adenosyl-L-Methionine + 13,15-O-didesmethyl tacrolimus  (endoplasmic reticulum)
   Evidence: PMID 12190331, 7536652, 17965516

200. demethylation of 15-O-desmethyl tacrolimus to 15, 31-O-Didesmethyl-tacrolimus in hepatocytes
   S-Adenosyl-L-Homocysteine + H+ + 15-DMT or M-III, 15-O-desmethyl tacrolimus → S-Adenosyl-L-Methionine + 15, 31-O-Didesmethyl-tacrolimus  (endoplasmic reticulum)
   Evidence: PMID 12190331, 7536652, 17965516

201. 1531TACRitr
   15, 31-O-Didesmethyl-tacrolimus [endoplasmic reticulum] ⇌ 15, 31-O-Didesmethyl-tacrolimus [cytosol]

202. efflux of 15, 31-O-Didesmethyl-tacrolimus into bile
   H2O [cytosol] + ATP [cytosol] + 15, 31-O-Didesmethyl-tacrolimus [cytosol] → H+ [cytosol] + ADP [cytosol] + Orthophosphate [cytosol] + 15, 31-O-Didesmethyl-tacrolimus [extracellular space]
   Evidence: PMID 10348790, 17965516, 12190331, 7534100
   Note: During an 11-day period, 78 to 95% of the oral dose was excreted predominantly in the feces (urinary excretion accounted for less than 3% of total radioactivity). In both urine ; feces, only trace amounts of unchanged drug were detected (0.3 ; 0.5%, respectively) indicating extensive metabolism. These data indicate that bile is the principal route of elimination. Renal clearance accounts for less than 1% of the total body clearance, suggesting that renal impairment is unlikely to affect the disposition of tacrolimus. The metabolites found in blood were demethyl-tacrolimus ; demethyl-hydroxy-ta

203. exit of 15, 31-O-Didesmethyl-tacrolimus into hepatic vein
   15, 31-O-Didesmethyl-tacrolimus [cytosol] → 15, 31-O-Didesmethyl-tacrolimus [extracellular space]
   Evidence: PMID 10348790, 17965516, 12190331, 7534100
   Note: During an 11-day period, 78 to 95% of the oral dose was excreted predominantly in the feces (urinary excretion accounted for less than 3% of total radioactivity). In both urine ; feces, only trace amounts of unchanged drug were detected (0.3 ; 0.5%, respectively) indicating extensive metabolism. These data indicate that bile is the principal route of elimination. Renal clearance accounts for less than 1% of the total body clearance, suggesting that renal impairment is unlikely to affect the disposition of tacrolimus. The metabolites found in blood were demethyl-tacrolimus ; demethyl-hydroxy-ta

204. demethylation of 31-O-desmethyl tacrolimus to 15, 31-O-Didesmethyl-tacrolimus in hepatocytes
   S-Adenosyl-L-Homocysteine + H+ + 31-DMT or M-II, 31-O-desmethyl tacrolimus → S-Adenosyl-L-Methionine + 15, 31-O-Didesmethyl-tacrolimus  (endoplasmic reticulum)
   Evidence: PMID 12190331, 7536652, 17965516

205. demethylation of tacrolimus to 15-O-desmethyl tacrolimus in hepatocytes
   S-Adenosyl-L-Homocysteine + H+ + Tacrolimus → S-Adenosyl-L-Methionine + 15-DMT or M-III, 15-O-desmethyl tacrolimus  (endoplasmic reticulum)
   Evidence: PMID 16501005, 12190331, 7536652, 1382896

206. 15DMTitr
   15-DMT or M-III, 15-O-desmethyl tacrolimus [endoplasmic reticulum] ⇌ 15-DMT or M-III, 15-O-desmethyl tacrolimus [cytosol]

207. efflux of 15-O-desmethyl tacrolimus into intestinal lumen by ABC transporter
   H2O [cytosol] + ATP [cytosol] + 15-DMT or M-III, 15-O-desmethyl tacrolimus [cytosol] → H+ [cytosol] + ADP [cytosol] + Orthophosphate [cytosol] + 15-DMT or M-III, 15-O-desmethyl tacrolimus [extracellular space]
   Evidence: PMID 12190331
   Note: The metabolites of tacrolimus are better substrates of another active transporter than the parent, thus avoiding inhibition of metabolite efflux by the high concentrations of the parent drug.

208. exit of 15-O-desmethyl tacrolimus into portal blood
   15-DMT or M-III, 15-O-desmethyl tacrolimus [cytosol] ⇌ 15-DMT or M-III, 15-O-desmethyl tacrolimus [extracellular space]
   Evidence: PMID 12676880, 8732283
   Note: Tacrolimus is a drug with high permeability to the intestinal membrane ; the low oral dose, its absorption is considered to complete quickly in the upper intestine after oral administration. The authors have shown that tacrolimus is an intrinsically high-permeability drug, but shows significant site dependence in intestinal permeability. The permeability was found to be highest at jejunum followed by ileum ; colon. Tacrolimus is metabolized in the small intestine, ; the metabolites enter portal blood or lumen.

209. demethylation of tacrolimus to 31-O-desmethyl tacrolimus in hepatocytes
   S-Adenosyl-L-Homocysteine + H+ + Tacrolimus → S-Adenosyl-L-Methionine + 31-DMT or M-II, 31-O-desmethyl tacrolimus  (endoplasmic reticulum)
   Evidence: PMID 16501005, 12190331, 7536652, 1382896

210. 31DMTitr
   31-DMT or M-II, 31-O-desmethyl tacrolimus [endoplasmic reticulum] ⇌ 31-DMT or M-II, 31-O-desmethyl tacrolimus [cytosol]

211. efflux of 31-O-desmethyl tacrolimus into intestinal lumen by ABC transporter
   H2O [cytosol] + ATP [cytosol] + 31-DMT or M-II, 31-O-desmethyl tacrolimus [cytosol] → H+ [cytosol] + ADP [cytosol] + Orthophosphate [cytosol] + 31-DMT or M-II, 31-O-desmethyl tacrolimus [extracellular space]
   Evidence: PMID 12190331
   Note: The metabolites of tacrolimus are better substrates of another active transporter than the parent, thus avoiding inhibition of metabolite efflux by the high concentrations of the parent drug.

212. exit of 31-O-desmethyl tacrolimus into portal blood
   31-DMT or M-II, 31-O-desmethyl tacrolimus [cytosol] ⇌ 31-DMT or M-II, 31-O-desmethyl tacrolimus [extracellular space]
   Evidence: PMID 12676880, 8732283
   Note: Tacrolimus is a drug with high permeability to the intestinal membrane ; the low oral dose, its absorption is considered to complete quickly in the upper intestine after oral administration. The authors have shown that tacrolimus is an intrinsically high-permeability drug, but shows significant site dependence in intestinal permeability. The permeability was found to be highest at jejunum followed by ileum ; colon. Tacrolimus is metabolized in the small intestine, ; the metabolites enter portal blood or lumen.

213. demethylation of cerivastatin-M23 to M24 in hepatocytes, EC 1.14.14.1, 1.14.13.-
   S-Adenosyl-L-Homocysteine + Oxygen + 2 H+ + NADPH + cerivastatin-M23 → S-Adenosyl-L-Methionine + NADP+ + Hydrogen Peroxide + cerivastatin-M24  (endoplasmic reticulum)
   Genes: G_1558__46__1 [CYP2C8] or G_1576__46__1 [CYP3A4]
   Evidence: PMID 10976657, 12433802, 9172950, 20739906, 9804052, 11129127
   Note: M-24 results from the combination of both reactions as a secondary minor metabolite that is not detectable in human plasma. The HMG-CoA reductase inhibitory activity of the metabolites M-1, M-23 ; M-24 is similar to that of the parent drug, ; contributes 20 to 25%of totalHMG-CoAreductase inhibitory activity in plasma. CH2O not accounted for in product side, hence, methyl group acceptor (SAH) ; donor (SAM) added, additionally, h2o2 added instead of water for element balance.

214. CRVSM24itr
   cerivastatin-M24 [endoplasmic reticulum] ⇌ cerivastatin-M24 [cytosol]

215. efflux of cerivastatin-M24 into bile
   H2O [cytosol] + ATP [cytosol] + cerivastatin-M24 [cytosol] → H+ [cytosol] + ADP [cytosol] + Orthophosphate [cytosol] + cerivastatin-M24 [extracellular space]
   Genes: G_9429__46__1 [ABCG2]
   Note: ABCG2 localized at the caanlicular side of hepatocytes, acts as an efflux transporter of cerivastatin Russel, F. G. M. (2010). Transporters: Importance in Drug Absorption, Distribution, ; Removal, Enzyme- ; Transporter-Based Drug-Drug Interactions. K. S. Pang, A. D. Rodrigues ; R. M. Peter, Springer New York: 27-49.

216. exit of cerivastatin-M24 into hepatic vein
   cerivastatin-M24 [cytosol] ⇌ cerivastatin-M24 [extracellular space]
   Evidence: PMID 10976657
   Note: both urinary ; biliary routes of elimination of the degradative metabolites of cerivastatin has been shown.

217. oxidation of fluvastatin to N-desisopropyl-fluvastatin in hepatocytes, EC 1.14.13.-
   3 S-Adenosyl-L-Homocysteine + Oxygen + 4 H+ + NADPH + fluvastatin → 3 S-Adenosyl-L-Methionine + NADP+ + Hydrogen Peroxide + N-desisopropyl-fluvastatin  (endoplasmic reticulum)
   Genes: G_1559__46__1 [CYP2C9]
   Evidence: PMID 10064574, 11368292, 8104114, 9804052

218. DESFVSitr
   N-desisopropyl-fluvastatin [cytosol] ⇌ N-desisopropyl-fluvastatin [endoplasmic reticulum]

219. oxidation of pravastatin to desacyl pravastatin in hepatocytes, EC 1.14.13.-
   5 S-Adenosyl-L-Homocysteine + 6 H+ + NADPH + pravastatin → 2 H2O + 5 S-Adenosyl-L-Methionine + NADP+ + desacyl dehydro-pravastatin  (endoplasmic reticulum)
   Genes: G_1576__46__1 [CYP3A4]
   Evidence: PMID 9929499, 1680649, 9804052, 11192474

220. DSPVSitr
   desacyl dehydro-pravastatin [endoplasmic reticulum] ⇌ desacyl dehydro-pravastatin [cytosol]

221. efflux of desacyl dehydro-pravastatin into bile
   H2O [cytosol] + ATP [cytosol] + desacyl dehydro-pravastatin [cytosol] → H+ [cytosol] + ADP [cytosol] + Orthophosphate [cytosol] + desacyl dehydro-pravastatin [extracellular space]
   Genes: G_1244__46__1 [ABCC2] or G_9429__46__1 [ABCG2] or G_8647__46__1 [ABCB11]
   Evidence: PMID 16714062, 17177112

222. exit of desacyl dehydro-pravastatin into hepatic vein
   desacyl dehydro-pravastatin [cytosol] ⇌ desacyl dehydro-pravastatin [extracellular space]
   Evidence: PMID 1680649, 11192473, 9804052, 16714062, 18563955
   Note: 12 different pravastatin metabolites has been detected in urine in case of humans, after oral administration of pravastatin. However, for this statin, both urine ; biliary excretion exists. Additionally, pravastatin undergoes extensive enterohepatic circulation, when exit is through biliary route.

223. formation of epoxy derivative of tacrolimus in hepatocytes
   3 S-Adenosyl-L-Homocysteine + Oxygen + 3 H+ + Tacrolimus → 3 S-Adenosyl-L-Methionine + 31-O-Desmethyl,19-Hydroxy,37, 39-Epoxy-tacrolimus  (endoplasmic reticulum)
   Evidence: PMID 12190331, 7536652, 17965516, 16501005

224. EPOXTACitr
   31-O-Desmethyl,19-Hydroxy,37, 39-Epoxy-tacrolimus [cytosol] ⇌ 31-O-Desmethyl,19-Hydroxy,37, 39-Epoxy-tacrolimus [endoplasmic reticulum]

225. glucuronidation of 3-methoxy-acetaminophen in hepatocytes, EC 2.4.1.17
   S-Adenosyl-L-Homocysteine + Uridine-5'-Diphosphate-Glucuronate + 3-methoxy-acetaminophen → S-Adenosyl-L-Methionine + Uridine Diphosphate + glucuronide-conjugate of 3-methoxy-acetaminophen  (endoplasmic reticulum)
   Genes: G_54600__46__1 [UGT1A9] or G_54578__46__1 [UGT1A6] or G_54658__46__1 [UGT1A1]
   Evidence: PMID 1026559, 11215692

226. GLC3MEACPitr
   glucuronide-conjugate of 3-methoxy-acetaminophen [cytosol] ⇌ glucuronide-conjugate of 3-methoxy-acetaminophen [endoplasmic reticulum]

227. demethylation of rosuvastatin in hepatocytes, EC 1.14.13.-
   2 S-Adenosyl-L-Homocysteine + Oxygen + H+ + NADPH + rosuvastatin → 2 S-Adenosyl-L-Methionine + NADP+ + Hydrogen Peroxide + N-desmethyl-rosuvastatin  (endoplasmic reticulum)
   Genes: G_1559__46__1 [CYP2C9] or G_1557__46__1 [CYP2C19]
   Evidence: PMID 14693307, 11256847, 22108655

228. NDERSVitr
   N-desmethyl-rosuvastatin [cytosol] ⇌ N-desmethyl-rosuvastatin [endoplasmic reticulum]

229. demethylation of nitropyridine metabolite of nifedipine in hepatocytes
   S-Adenosyl-L-Homocysteine + Nitropyridine metabolite of nifedipine → S-Adenosyl-L-Methionine + acid metabolite of nifedipine  (endoplasmic reticulum)
   Evidence: PMID 3203042, 12814972, 3609112
   Note: The most important site of oxidative drug metabolism of nifedipine is the hepatic cytochrome P-450 system, the activity of which can be altered by various factors. In vitro expriments suggested, CYP3A4 ; CYP3A5 both contribute to nifedipine biotransformation in human liver microsomes, with CYP3A5 being metabolically less active than CYP3A4 in general. Direct evidence of extensive trans-hepatic extraction of nifedipine in man has confirmed that the liver is the principal site of first pass metabolism.

230. oxidation of acid metabolite of nifedipine in hepatocytes, EC 1.14.13.-, 1.14.14.1
   Oxygen + H+ + NADPH + acid metabolite of nifedipine → H2O + NADP+ + hydroxy metabolite of nifedipine  (endoplasmic reticulum)
   Genes: G_1576__46__1 [CYP3A4] or G_1577__46__1 [CYP3A5]
   Evidence: PMID 3203042, 12814972, 3609112
   Note: The most important site of oxidative drug metabolism of nifedipine is the hepatic cytochrome P-450 system, the activity of which can be altered by various factors. In vitro expriments suggested, CYP3A4 ; CYP3A5 both contribute to nifedipine biotransformation in human liver microsomes, with CYP3A5 being metabolically less active than CYP3A4 in general. Direct evidence of extensive trans-hepatic extraction of nifedipine in man has confirmed that the liver is the principal site of first pass metabolism.

231. NFDOHitr
   hydroxy metabolite of nifedipine [endoplasmic reticulum] ⇌ hydroxy metabolite of nifedipine [cytosol]

232. lactonization of hydroxy metabolite of nifedipine in hepatocytes
   H+ + hydroxy metabolite of nifedipine ⇌ H2O + lactone form of nifedipine  (cytosol)
   Evidence: PMID 3203042, 12814972, 3609112
   Note: The most important site of oxidative drug metabolism of nifedipine is the hepatic cytochrome P-450 system, the activity of which can be altered by various factors. In vitro expriments suggested, CYP3A4 ; CYP3A5 both contribute to nifedipine biotransformation in human liver microsomes, with CYP3A5 being metabolically less active than CYP3A4 in general. Direct evidence of extensive trans-hepatic extraction of nifedipine in man has confirmed that the liver is the principal site of first pass metabolism.

233. exit of lactone form of nifedipine into portal vein
   lactone form of nifedipine [cytosol] ⇌ lactone form of nifedipine [extracellular space]
   Evidence: PMID 3203042
   Note: no transporter has been identified

234. exit of hydroxy metabolite of nifedipine into portal vein
   hydroxy metabolite of nifedipine [cytosol] ⇌ hydroxy metabolite of nifedipine [extracellular space]
   Evidence: PMID 3203042
   Note: no transporter has been identified

235. NFDACitr
   acid metabolite of nifedipine [endoplasmic reticulum] ⇌ acid metabolite of nifedipine [cytosol]

236. exit of acid metabolite of nifedipine into portal vein
   acid metabolite of nifedipine [cytosol] ⇌ acid metabolite of nifedipine [extracellular space]
   Evidence: PMID 3203042
   Note: no transporter has been identified

237. PAPitr
   Adenosine 3,5-Bismonophosphate [endoplasmic reticulum] ⇌ Adenosine 3,5-Bismonophosphate [cytosol]

238. glucuronidation of thiomethyl-acetaminophen conjugate in hepatocytes
   Uridine-5'-Diphosphate-Glucuronate + thiomethyl-conjugate-acetaminophen → H+ + Uridine Diphosphate + glucuronide-thiomethyl-acetaminophen conjugate  (endoplasmic reticulum)
   Evidence: PMID 1026559